Gut microbiome atlas model msp_0744, a genome-scale metabolic model of Acidaminococcus sp. CAG:542 (metagenomic species pangenome msp_0744): subsystems with one or two reactions
The model file names no subsystems; reactions are grouped by the subsystem or pathway that their identifiers have in BiGG, VMH, KEGG or MetaCyc, so a group may be only a fragment of its pathway.

(aminomethyl)phosphonate degradation
1. Pyrophosphate phosphohydrolase, EC 3.6.1.1
   H2O + PPi => 2 Phosphate + 2 H+  (cytosol)

superoxide radicals degradation
1. Superoxide:superoxide oxidoreductase, EC 1.15.1.1
   2 O2- => O2 + H2O2  (cytosol)

Carbon fixation pathways in prokaryotes
1. (3S)-Citryl-CoA oxaloacetate-lyase, EC 4.1.3.34
   Acetyl-CoA + Oxaloacetate => (3S)-Citryl-CoA  (cytosol)

D-Alanine metabolism
1. L-Alanine racemase, EC 5.1.1.1
   L-Alanine <=> D-Alanine  (cytosol)
2. D-AlanineD-Alanine ligase (ADP-forming), EC 6.3.2.4
   ATP + 2 D-Alanine => ADP + Phosphate + H+ + Ala-Ala  (cytosol)

superpathway of chorismate metabolism
1. GTP 7,8-8,9-dihydrolase, EC 3.5.4.16
   H2O + GTP => Formate + H+ + 7,8-Dihydroneopterin 3'-triphosphate  (cytosol)

S-methyl-5-thio-alpha-D-ribose 1-phosphate degradation II
1. O-Acetyl-L-homoserine acetate-lyase (adding methanethiol), EC 2.5.1.49, 4.2.99.10
   MTTL + O-Acetyl-L-homoserine => Acetate + L-Methionine + H+  (cytosol)

Carbon fixation in photosynthetic organisms
1. D-Fructose 6-phosphate:D-glyceraldehyde-3-phosphate glycolaldehyde, EC 2.2.1.1
   D-fructose-6-phosphate + Glyceraldehyde3-phosphate <=> D-Xylulose5-phosphate + D-Erythrose4-phosphate  (cytosol)
2. Sedoheptulose 1,7-bisphosphate D-glyceraldehyde-3-phosphate-lyase, EC 4.1.2.13
   Sedoheptulose 1,7-bisphosphate <=> Glycerone-phosphate + D-Erythrose4-phosphate  (cytosol)

Tyrosine metabolism
1. 3-Fumarylpyruvate acylhydrolase, EC 3.7.1.5
   H2O + 3-Fumarylpyruvate => Pyruvate + H+ + Fumarate  (cytosol)

Fatty acid elongation
1. Acetyl-CoA:acetyl-CoA C-acetyltransferase, EC 2.3.1.9, 2.3.1.16
   CoA + 3-Oxohexanoyl-CoA => Acetyl-CoA + Butyryl-CoA  (cytosol)

superpathway of (Kdo)2-lipid A biosynthesis
1. D-Arabinose-5-phosphate ketol-isomerase, EC 5.3.1.13
   D-Arabinose5-phosphate <=> D-Ribulose5-phosphate  (cytosol)

succinoglycan biosynthesis
1. UDP galactose:undecaprenyl-phosphate galactose phosphotransferase, EC 2.7.8.6
   UDP-galactose + Undecaprenylphosphate <=> UMP + alpha-D-Galactosyl-diphosphoundecaprenol  (cytosol)

sedoheptulose bisphosphate bypass
1. ATP:Sedoheptulose 7-phosphate 1-phosphotransferase, EC 2.7.1.11
   ATP + Sedoheptulose7-phosphate => ADP + Sedoheptulose 1,7-bisphosphate  (cytosol)

Synthesis and degradation of ketone bodies
1. (S)-3-Hydroxy-3-methylglutaryl-CoA acetoacetyl-CoA-lyase, EC 2.3.3.10, 4.1.3.5
   H2O + Acetyl-CoA + Acetoacetyl-CoA => CoA + H+ + HMG-CoA  (cytosol)

C5-Branched dibasic acid metabolism
1. cis-Aconitate carboxy-lyase, EC 4.1.1.6
   H+ + cis-Aconitate => CO2 + Itaconate  (cytosol)

L-lysine biosynthesis I
1. L-Aspartate-4-semialdehyde hydro-lyase (adding pyruvate and, EC 4.2.1.52
   Pyruvate + L-Aspartate4-semialdehyde => 2 H2O + H+ + Dihydrodipicolinate  (cytosol)

superpathway of pentose and pentitol degradation
1. D-Arabinonate hydro-lyase, EC 4.2.1.5
   D-Arabinonate => H2O + 2-Dehydro-3-deoxy-D-xylonate  (cytosol)

methylglyoxal degradation VI
1. (R)-Propane-1,2-diol:NAD+ oxidoreductase, EC 1.1.1.77
   NADH + H+ + D-Lactaldehyde => NAD + (R)-1,2-Propanediol  (cytosol)

superpathway of seleno-compound metabolism
1. O3-Acetyl-L-serine acetate-lyase (adding hydrogen sulfide), EC 2.5.1.47
   O-Acetyl-L-serine + Selenide <=> Acetate + H+ + Selenocysteine  (cytosol)

arachidonate metabolites biosynthesis
1. (5-Glutamyl)-peptide:amino-acid 5-glutamyltransferase, EC 2.3.2.2
   H2O + Leukotriene C4 <=> L-Glutamate + LTD4  (cytosol)

Sphingolipid metabolism
1. Acylneuraminyl hydrolase, EC 3.2.1.18
   H2O + GM4 => Neu5Ac + Cerebroside  (cytosol)

D-Arginine and D-ornithine metabolism
1. D-threo-2,4-diaminopentanoate:NADP+ oxidoreductase(phosphorylating), EC 1.2.1.12, 1.4.1.12
   H2O + NADP + 2,4-Diaminopentanoate <=> NADPH + NH3 + H+ + 2-Amino-4-oxopentanoate  (cytosol)

poly(ribitol phosphate) wall teichoic acid biosynthesis I (B. subtilis)
1. UDP-N-acetyl-D-mannosamine:N-acetyl-beta-D-, EC 2.4.1.187
   UDP-N-acetyl-D-mannosamine + Undecaprenyl diphospho N-acetyl-glucosamine <=> UDP + N-Acetyl-beta-D-mannosaminyl-1,4-N-acetyl-D- glucosaminyldiphosphoundecaprenol  (cytosol)

acetyl-CoA fermentation to butanoate II
1. (S)-3-Hydroxybutanoyl-CoA:NADP+ oxidoreductase, EC 1.1.1.157
   NADPH + H+ + Acetoacetyl-CoA => NADP + 3-Hydroxybutanoyl-CoA  (cytosol)

Butirosin and neomycin biosynthesis
1. FMNH2:NAD+ oxidoreductase, EC 1.5.1.29
   NADH + FMN + H+ => NAD + FMNH2  (cytosol)
2. FMNH2:NADP+ oxidoreductase, EC 1.5.1.29
   NADPH + FMN + H+ => NADP + FMNH2  (cytosol)

Limonene and pinene degradation
1. Aldehyde:NAD+ oxidoreductase, EC 1.2.1.3
   H2O + NAD + Perillaldehyde => NADH + 2 H+ + Perillic acid  (cytosol)

Biosynthesis of ansamycins
1. sedoheptulose-7-phosphate:D-glyceraldehyde-3-phosphate, EC 2.2.1.1
   ribose-5-phosphate + Aminofructose 6-phosphate => Sedoheptulose7-phosphate + Iminoerythrose 4-phosphate  (cytosol)

Biosynthesis of vancomycin group antibiotics
1. rxn04482
   FMN + (S)-4-Hydroxymandelate => FMNH2 + 4-Hydroxybenzoylformate  (cytosol)

Metabolism of xenobiotics by cytochrome P450
1. 1,2-Dihydronaphthalene-1,2-diol dehydrogenase, EC 1.3.1.20
   NADP + 1,2-Dihydronaphthalene-1,2-diol => NADPH + H+ + 1,2-Naphthalenediol  (cytosol)

adenosylcobalamin biosynthesis II (aerobic)
1. S-adenosyl-L-methionine:precorrin-1 C-methyltransferase, EC 2.1.1.107
   S-Adenosyl-homocysteine + H+ + Precorrin 2 => S-Adenosyl-L-methionine + Precorrin 1  (cytosol)
2. S-adenosyl-L-methionine:uroporphyrinogen-III C-methyltransferase, EC 2.1.1.107
   S-Adenosyl-homocysteine + H+ + Precorrin 1 => S-Adenosyl-L-methionine + UroporphyrinogenIII  (cytosol)

long-chain fatty acid activation
1. fatty-acid--CoA ligase (tetradecanoate), EC 6.2.1.3
   ATP + CoA + H+ + Myristic acid => PPi + AMP + Myristoyl-CoA  (cytosol)

N-Glycan biosynthesis
1. GDPmannose:dolichyl-phosphate O-beta-D-mannosyltransferase, EC 2.4.1.83
   GDP-mannose + Dolichyl phosphate <=> GDP + Dolichyl phosphate D-mannose  (cytosol)

S-adenosyl-L-methionine cycle I
1. S-(5-deoxy-D-ribos-5-yl)-L-homocysteine homocysteine-lyase, EC 4.4.1.21
   S-Ribosylhomocysteine => Homocysteine + 4-5-dihydroxy-2-3-pentanedione  (cytosol)

Ether lipid metabolism
1. Acetyl-CoA:1-alkyl-sn-glycero-3-phosphate 2-O-acetyltransferase, EC 2.3.1.51
   Acyl-CoA + 1-Alkyl-sn-glycero-3-phosphate => CoA + 2-Acyl-1-alkyl-sn-glycero-3-phosphate  (cytosol)

Glycosphingolipid biosynthesis - ganglio series
1. N-Acetyl-D-galactosaminyl-(N-acetylneuraminyl)-D-galactosyl-D-, EC 3.2.1.52
   H2O + GM2 => N-Acetyl-D-chondrosamine + GM3  (cytosol)

Penicillin and cephalosporin biosynthesis
1. Penicillin hydrolase, EC 3.5.2.6
   H2O + Penam => H+ + Penicilloic acid  (cytosol)

UREA CYCLE
1. rxn07456, EC 6.3.5.5
   2 ATP + NH3 + H2CO3 => 2 ADP + Phosphate + H+ + Carbamoylphosphate  (cytosol)

vancomycin resistance I
1. D-Ala-D-Ala dipeptidase, EC 3.4.13.22, 3.4.17.14
   H2O + Ala-Ala <=> 2 D-Alanine  (cytosol)

Biosynthesis of unsaturated fatty acids
1. rxn07573, EC 1.1.1.-
   NADPH + H+ + 3-Oxostearoyl-CoA => NADP + 3-Hydroxystearoyl-CoA  (cytosol)

enterobacterial common antigen biosynthesis
1. UDP-N-acetylglucosamine:undecaprenylphosphate N-acetylglucosamine -1-phosphate transferase, EC 2.7.8.33
   UDP-N-acetylglucosamine + Undecaprenylphosphate <=> UMP + Undecaprenyl diphospho N-acetyl-glucosamine  (cytosol)

superpathway of fatty acid biosynthesis II (plant)
1. enoyl-[acyl-carrier-protein] reductase (NADH) (n-C16:0), EC 1.3.1.9
   NADH + H+ + (2E)-Hexadecenoyl-[acp] => NAD + Palmitoyl-ACP  (cytosol)

superpathway of branched chain amino acid biosynthesis
1. ketol-acid reductoisomerase (2-Acetolactate), EC 1.1.1.86
   NADPH + H+ + 2-Aceto-2-hydroxybutanoate => NADP + 2,3-Dihydroxy-3-methylvalerate  (cytosol)

superpathway of phospholipid biosynthesis I (bacteria)
1. stearoyl-glycerol-3-phosphate O-acyltransferase, EC 2.3.1.15
   Glycerol-3-phosphate + strcoa => CoA + 1-octadecanoyl-sn-glycerol 3-phosphate  (cytosol)

Arachidonic acid metabolism
1. (5-Glutamyl)-peptide:amino-acid 5-glutamyltransferase, EC 2.3.2.2
   Leukotriene C4 + Amino acid <=> LTD4 + 5-L-Glutamyl amino acid  (cytosol)

Retinol metabolism
1. retinol: NADP+ oxidoreductase, EC 1.1.1.-, 1.1.1.300
   NADPH + H+ + Retinal => NADP + Retinol  (cytosol)

Drug metabolism - cytochrome P450
1. Monoethylglycinexylidide amidohydrolase, EC 3.1.1.1
   H2O + Monoethylglycinexylidide <=> H+ + 2,6-DMA + N-Ethylglycine  (cytosol)

Phosphonate and phosphinate metabolism
1. acetyl-CoA:demethylphosphinothricin N-acetyltransferase, EC 2.3.1.-, 2.3.1.183
   Acetyl-CoA + Demethylphosphinothricin <=> CoA + N-Adpt  (cytosol)

sulfide oxidation III (persulfide dioxygenase)
1. S-sulfanylglutathione:oxygen oxidoreductase, EC 1.13.11.18
   H2O + O2 + S-Sulfanylglutathione => GSH + Sulfite  (cytosol)

Toluene degradation
1. 4-cresol:acceptor oxidoreductase (methyl-hydroxylating), EC 1.17.99.1
   p-Hydroxybenzaldehyde + 4 Reducedferredoxin => H2O + p-Cresol + 4 Oxidizedferredoxin  (cytosol)

ATP biosynthesis
1. ATP synthase (four protons for one ATP) (periplasm), EC 3.6.3.14, 7.1.2.2
   ADP [cytosol] + Phosphate [cytosol] + 4 H+ [extracellularC] => H2O [cytosol] + ATP [cytosol] + 3 H+ [cytosol]

L-leucine degradation I
1. 4-Methyl-2-oxopentanoate:NAD+ oxidoreductase, EC 1.2.1.25
   ADP + Phosphate + Isovaleryl-CoA => ATP + CoA + Isovaleric acid  (cytosol)